Ubiquinone and other terpenoid-quinone biosynthesis in Escherichia coli MP020980 2
Subsystem of AGORA2 Escherichia coli MP020980 2, a genome-scale metabolic model of Escherichia coli MP020980 2, version 2.01. It holds 28 reactions and 17 genes.

1. oxidoreductase, EC 1.14.13.-
   2-Octaprenyl-3-methyl-6-methoxy-1,4-benzoquinone + NADPH + O2 → H2O + NADP+ + 2-Octaprenyl-3-methyl-5-hydroxy-6-methoxy-1,4-benzoquinone  (cytosol)
   Genes: 1116139.3.1116_16.peg

2. 3-demethylubiquinone-9 3-o-methyltransferase, EC 2.1.1.64
   S-Adenosyl-L-methionine + 2-Octaprenyl-3-methyl-5-hydroxy-6-methoxy-1,4-benzoquinone ⇌ S-Adenosyl-L-homocysteine + Ubiquinone-8  (cytosol)
   Genes: 1116139.3.2996_11.peg or 1116139.3.2996_11.peg

3. S-adenosylmethione,2-demthylmenaquinone methyltransferase (menaquinone 7)
   S-Adenosyl-L-homocysteine + Menaquinol 7 + NADP+ → 2-Demethylmenaquinone 7 + S-Adenosyl-L-methionine + NADPH  (cytosol)

4. 1,4-dihydroxy-2-naphthoate polyprenyltransferase, EC 2.5.1.74
   2-Demethylmenaquinone 7 + CO2 + NADH + Diphosphate → 1,4-Dihydroxy-2-naphthoate + all-trans-Heptaprenyl diphosphate + NAD+  (cytosol)

5. 1,4-dihydroxy-2-naphthoate octaprenyltransferase
   1,4-Dihydroxy-2-naphthoate + all-trans-Octaprenyl diphosphate → 2-Demethylmenaquinone 8 + CO2 + H+ + Diphosphate  (cytosol)
   Genes: 1116139.3.4823.peg

6. S-adenosylmethione:2-demthylmenaquinone methyltransferase (menaquinone 8)
   2-Demethylmenaquinone 8 + S-Adenosyl-L-methionine ⇌ S-Adenosyl-L-homocysteine + H+ + Menaquinone 8  (cytosol)
   Genes: 1116139.3.4705.peg

7. 1,4-dihydroxy-2-naphthoate octaprenyltransferase, EC 2.5.1.74
   1,4-Dihydroxy-2-naphthoate + H+ + all-trans-Octaprenyl diphosphate → 2-Demethylmenaquinol 8 + CO2 + Diphosphate  (cytosol)

8. S-adenosylmethione:2-demthylmenaquinole methyltransferase (menaquinone 8), EC 2.1.1.163
   2-Demethylmenaquinol 8 + S-Adenosyl-L-methionine → S-Adenosyl-L-homocysteine + H+ + Menaquinol 8  (cytosol)

9. 3-Dimethylubiquinonol 3-methyltransferase, EC 2.1.1.64
   2-Octaprenyl-3-methyl-5-hydroxy-6-methoxy-1,4-benzoquinol + S-Adenosyl-L-methionine → S-Adenosyl-L-homocysteine + H+ + Ubiquinol-8  (cytosol)

10. 2-octaprenyl-6-hydroxyphenol methylase, EC 2.1.1.222, 2.1.1.64
   2-Octaprenyl-6-hydroxyphenol + S-Adenosyl-L-methionine → 2-Octaprenyl-6-methoxyphenol + S-Adenosyl-L-homocysteine + H+  (cytosol)
   Genes: 1116139.3.2996_11.peg or 1116139.3.2996_11.peg

11. 2-octaprenyl-6-methoxyphenol hydroxylase, EC 1.14.13.-
   2-Octaprenyl-6-methoxyphenol + O2 → 2-Octaprenyl-6-methoxy-1,4-benzoquinone + H2O  (cytosol)
   Genes: 1116139.3.3694.peg

12. 2-octaprenyl-6-methoxyphenol hydroxylase (anaerobic), EC 1.14.13.-
   2-Octaprenyl-6-methoxyphenol + 2 ATP + 3 H2O + NAD+ → 2-Octaprenyl-6-methoxy-1,4-benzoquinol + 2 ADP + 3 H+ + NADH + 2 phosphate  (cytosol)

13. 2-Octaprenyl-6-methoxy-benzoquinol methylase, EC 2.1.1.201
   2-Octaprenyl-6-methoxy-1,4-benzoquinol + S-Adenosyl-L-methionine → 2-Octaprenyl-3-methyl-6-methoxy- 1,4-benzoquinol + S-Adenosyl-L-homocysteine + H+  (cytosol)

14. 2-Octaprenyl-3-methyl-6-methoxy-1,4-benzoquinol hydroxylase (anaerobic), EC 1.14.13.-
   2-Octaprenyl-3-methyl-6-methoxy- 1,4-benzoquinol + 2 ATP + 3 H2O + NAD+ → 2-Octaprenyl-3-methyl-5-hydroxy-6-methoxy-1,4-benzoquinol + 2 ADP + 3 H+ + NADH + 2 phosphate  (cytosol)

15. Chorismate pyruvate lyase, EC 4.1.3.40
   chorismate → 4-hydroxybenzoate + Pyruvate  (cytosol)
   Genes: 1116139.3.2_1.peg

16. Hydroxybenzoate octaprenyltransferase, EC 2.5.1.39
   4-hydroxybenzoate + all-trans-Octaprenyl diphosphate → 3-Octaprenyl-4-hydroxybenzoate + Diphosphate  (cytosol)
   Genes: 1116139.3.3_4.peg

17. Octaprenyl-hydroxybenzoate decarboxylase, EC 4.1.1.-
   3-Octaprenyl-4-hydroxybenzoate + H+ → 2-Octaprenylphenol + CO2  (cytosol)
   Genes: 1116139.3.4713_6.peg

18. R04987, EC 1.14.13.-
   2-Octaprenylphenol + H+ + NADPH + O2 → 2-Octaprenyl-6-hydroxyphenol + H2O + NADP+  (cytosol)
   Genes: 1116139.3.3693.peg

19. 2-Octaprenylphenol hydroxylase (anaerobic)
   2-Octaprenylphenol + 2 ATP + 3 H2O + NAD+ → 2-Octaprenyl-6-hydroxyphenol + 2 ADP + 3 H+ + NADH + 2 phosphate  (cytosol)

20. 2 succinyl 6 hydroxy 2 4 cyclohexadiene 1 carboxylate synthase, EC 4.2.99.20, 2.2.1.9
   2-Oxoglutarate + H+ + Isochorismate ⇌ 2-Succinyl-6-hydroxy-2,4-cyclohexadiene-1-carboxylate + CO2 + Pyruvate  (cytosol)

21. O-succinylbenzoate-CoA synthase, EC 4.2.1.-
   2-Succinyl-6-hydroxy-2,4-cyclohexadiene-1-carboxylate → H2O + o-Succinylbenzoate  (cytosol)
   Genes: 1116139.3.3024.peg

22. o-succinylbenzoate-CoA ligase, EC 6.2.1.26
   ATP + CoA + o-Succinylbenzoate → AMP + Diphosphate + O-Succinylbenzoyl-CoA  (cytosol)
   Genes: 1116139.3.3023.peg

23. 1,4-dihydroxy-2-naphthoyl-CoA synthase
   H+ + O-Succinylbenzoyl-CoA → 1,4-Dihydroxy-2-naphthoyl-CoA + H2O  (cytosol)
   Genes: ECMP0209802_RS11105

24. 1,4-dihydroxy-2-naphthoyl-CoA hydrolase
   1,4-Dihydroxy-2-naphthoyl-CoA + H2O → CoA + 1,4-Dihydroxy-2-naphthoate + H+  (cytosol)
   Genes: 1116139.3.2346.peg

25. naphthoate synthase, EC 4.1.3.36
   O-Succinylbenzoyl-CoA → CoA + 1,4-Dihydroxy-2-naphthoate  (cytosol)
   Genes: 1116139.3.3025.peg

26. isochorismate synthase, EC 5.4.99.6
   chorismate ⇌ Isochorismate  (cytosol)
   Genes: 1116139.3.3028.peg

27. 2-succinyl-5-enolpyruvyl-6-hydroxy-3-cyclohexene-1-carboxylic-acid synthase, EC 2.2.1.9
   2-Oxoglutarate + H+ + Isochorismate → 2-Succinyl-5-enolpyruvyl-6-hydroxy-3-cyclohexene-1-carboxylate + CO2  (cytosol)
   Genes: 1116139.3.3027.peg

28. 2-succinyl-6-hydroxy-2,4-cyclohexadiene-1-carboxylate synthase, EC 4.2.99.20
   2-Succinyl-5-enolpyruvyl-6-hydroxy-3-cyclohexene-1-carboxylate → 2-Succinyl-6-hydroxy-2,4-cyclohexadiene-1-carboxylate + Pyruvate  (cytosol)
   Genes: 1116139.3.3026.peg

Genes: 1116139.3.1116_16.peg, 1116139.3.3694.peg, 1116139.3.4705.peg, 1116139.3.2_1.peg, 1116139.3.4823.peg, ECMP0209802_RS11105, 1116139.3.2996_11.peg, 1116139.3.3_4.peg, 1116139.3.3028.peg, 1116139.3.2346.peg, 1116139.3.3693.peg, 1116139.3.3025.peg, 1116139.3.4713_6.peg, 1116139.3.3027.peg, 1116139.3.3026.peg, 1116139.3.3023.peg, 1116139.3.3024.peg